Cardiolipin Biosynthesis CL(8:0/15:0/21:0/22:0) (SMP0678038)

Organism: Rattus norvegicus
Category: Metabolite Pathway / Metabolic
Propagated by homology from SMP0231772

Description
Cardiolipin (CL) is an important component of the inner mitochondrial membrane where it constitutes about 20% of the total lipid composition. It is essential for the optimal function of numerous enzymes that are involved in mitochondrial energy metabolism (Wikipedia). Cardiolipin biosynthesis occurs mainly in the mitochondria, but there also exists an alternative synthesis route for CDP-diacylglycerol that takes place in the endoplasmic reticulum. This second route may supplement this pathway. All membrane-localized enzymes are coloured dark green in the image. First, dihydroxyacetone phosphate (or glycerone phosphate) from glycolysis is used by the cytosolic enzyme glycerol-3-phosphate dehydrogenase [NAD(+)] to synthesize sn-glycerol 3-phosphate. Second, the mitochondrial outer membrane enzyme glycerol-3-phosphate acyltransferase esterifies an acyl-group to the sn-1 position of sn-glycerol 3-phosphate to form 1-acyl-sn-glycerol 3-phosphate (lysophosphatidic acid or LPA). Third, the enzyme 1-acyl-sn-glycerol-3-phosphate acyltransferase converts LPA into phosphatidic acid (PA or 1,2-diacyl-sn-glycerol 3-phosphate) by esterifying an acyl-group to the sn-2 position of the glycerol backbone. PA is then transferred to the inner mitochondrial membrane to continue cardiolipin synthesis. Fourth, magnesium-dependent phosphatidate cytidylyltransferase catalyzes the conversion of PA into CDP-diacylglycerol. Fifth, CDP-diacylglycerol--glycerol-3-phosphate 3-phosphatidyltransferase synthesizes phosphatidylglycerophosphate (PGP). Sixth, phosphatidylglycerophosphatase and protein-tyrosine phosphatase dephosphorylates PGP to form phosphatidylglycerol (PG). Last, cardiolipin synthase catalyzes the synthesis of cardiolipin by transferring a phosphatidyl group from a second CDP-diacylglycerol to PG. It requires a divalent metal cation cofactor.

References
PMID 15057822, PMID 22673903, PMID 15489334, PMID 15632090